Nitrotoluene degradation - Acinetobacter sp. LUNF3
KEGG pathway acif00633
Organism: Acinetobacter sp. LUNF3 (Prokaryotes > Bacteria > other Gammaproteobacteria > Acinetobacter)
The steps and any description are KEGG's general ones. This genome's genes are matched to them by orthology.
Only part of this genome's gene assignments is listed here.
Class: Metabolism > Xenobiotics biodegradation and metabolism

[Reactions]
Trinitrotoluene => 4-Hydroxylamino-2,6-dinitrotoluene. Trinitrotoluene + 2 NADPH + 2 H+ <=> 4-Hydroxylamino-2,6-dinitrotoluene + 2 NADP+ + H2O (R08014, EC 1.-.-.-). Catalysed by nitroreductase / dihydropteridine reductase: nfsB (MN200_07640).
Trinitrotoluene => 4-Hydroxylamino-2,6-dinitrotoluene. Trinitrotoluene + 2 NADH + 2 H+ <=> 4-Hydroxylamino-2,6-dinitrotoluene + 2 NAD+ + H2O (R08017, EC 1.-.-.-). Catalysed by nitroreductase / dihydropteridine reductase: nfsB.
Trinitrotoluene => 2-Hydroxylamino-4,6-dinitrotoluene. Trinitrotoluene + 2 NADH + 2 H+ <=> 2-Hydroxylamino-4,6-dinitrotoluene + 2 NAD+ + H2O (R08042, EC 1.-.-.-). Catalysed by nitroreductase / dihydropteridine reductase: nfsB.
